One subsystem of bin_041 (David-Lee86/min-com-choc), a genome-scale metabolic model of an organism or community that the file does not name: 5 reactions and 6 genes.

reaction | equation | compartment | EC | gene rule | PMID
(3R)-3-hydroxyacyl-[acyl-carrier protein] hydro-lyase (trans-2-enoyl-[acyl-carrier protein]-forming) | a (3R)-3-hydroxyacyl-[acyl-carrier protein] → a trans-2-enoyl-[acyl-carrier protein] + H2O | cytosol | - | (bin_041_contig150_5861_6082_-) or (bin_041_contig150_6706_6987_-) or (bin_041_contig150_6169_6540_-) | -
2,3,4-saturated-fatty-acid-[acp] reductase | a trans-2-enoyl-[acyl-carrier protein] + NADH + H+ → a 2,3,4-saturated fatty acyl-[acp] + NAD+ | cytosol | - | bin_041_contig863_1212_2051_+ | -
3-oxoacyl-[acyl-carrier-protein] synthase | a 2,3,4-saturated fatty acyl-[acp] + a malonyl-[acp] + H+ → a 3-oxoacyl-[acp] + CO2 + a soluble [acyl-carrier protein] | cytosol | - | bin_041_contig262_1294_2313_+ | -
(3R)-3-Hydroxyacyl-[acyl-carrier-protein]:NADP+ oxidoreductase | a 3-oxoacyl-[acp] + NADPH + H+ → a (3R)-3-hydroxyacyl-[acyl-carrier protein] + NADP+ | cytosol | - | (bin_041_contig262_1294_2313_+) or (bin_041_contig822_469_759_-) | -
2,3,4-saturated fatty acyl-[acp] dehydrogenase | NADPH + a trans-2-enoyl-[acyl-carrier protein] + H+ → a 2,3,4-saturated fatty acyl-[acp] + NADP+ | cytosol | - | bin_041_contig863_1212_2051_+ | -

Genes: bin_041_contig150_5861_6082_-, bin_041_contig150_6706_6987_-, bin_041_contig150_6169_6540_-, bin_041_contig262_1294_2313_+, bin_041_contig822_469_759_-, bin_041_contig863_1212_2051_+

Subsystem: fatty acid elongation -- saturated